Central Metabolism in an organism or community that the file does not name
Subsystem of SRR9220275.asm1 (Gibbons-Lab/2021_microbiome_course_data), a genome-scale metabolic model of an organism or community that the file does not name. It holds 5 reactions and 4 genes.
The model file names no subsystems; reactions are grouped by the subsystem or pathway that their identifiers have in BiGG, VMH, KEGG or MetaCyc, so a group may be only a fragment of its pathway.

- 3-Hydroxypropanal + H+ + NADH ⇌ 1,3-Propanediol + NAD+ in the cytosol. 1,3-propanediol dehydrogenase (EC 1.1.1.202), encoded by k141_4_15.
- FAD + Glycerol 3-phosphate ⇌ Dihydroxyacetone phosphate + FADH2 in the cytosol. Glycerol-3-phosphate dehydrogenase (FAD) (EC 1.1.5.3, 1.1.99.5), encoded by k141_18_77.
- Myo-Inositol + NAD+ → 2-Inosose + H+ + NADH in the cytosol. Inositol 2-dehydrogenase (EC 1.1.1.18), encoded by k141_43_4.
- ATP + Phosphate + Pyruvate → AMP + H+ + Phosphoenolpyruvate + Diphosphate in the cytosol. Pyruvate,phosphate dikinase. (EC 2.7.9.1), encoded by k141_62_47.
- Acetoacetate + Succinyl-CoA ⇌ Acetoacetyl-CoA + Succinate in the cytosol. 3-oxoacid CoA-transferase (Succinyl-CoA: acetoacetate) (EC 2.8.3.5), no gene assigned.

Genes: k141_4_15, k141_18_77, k141_43_4, k141_62_47